Path2Models BMID000000140761: Pyrimidine metabolism
Organism: Prochlorococcus marinus (strain MIT 9303)
42 reactions and 37 genes.
The model assigns no subsystems; reactions are grouped by the KEGG pathway of their KEGG reaction, so a group may be only a fragment of its pathway. Arrows are two-way because the pipeline did not curate directions.

reaction | equation | compartment | EC | gene rule | PMID
MNXR56029_i: ATP:UMP phosphotransferase | UDP + ADP <-> ATP + UMP(2-) | intracellular | 2.7.4.14, 2.7.4.22, 2.7.4.25, 2.7.4.4 | P9303_07621 or P9303_22471 | -
MNXR56037_i: UMP:diphosphate phospho-alpha-D-ribosyltransferase | uracil + 5-phosphoribosyl diphosphate <-> diphosphate(3-) + UMP(2-) | intracellular | 2.4.2.9 | P9303_05091 or P9303_16941 | -
MNXR55810_i: Orotidine-5'-phosphate:diphosphate phospho-alpha-D-ribosyl-transferase | orotate + 5-phosphoribosyl diphosphate <-> diphosphate(3-) + orotidine 5'-phosphate(3-) | intracellular | 2.4.2.10 | P9303_24961 | -
MNXR3967_i: orotidine-5'-phosphate carboxy-lyase (UMP-forming) | H(+) + orotidine 5'-phosphate(3-) <-> CO(2) + UMP(2-) | intracellular | 4.1.1.23 | P9303_05621 | -
MNXR3875_i: Uridine 5'-monophosphate phosphohydrolase | H2O + UMP(2-) <-> uridine + phosphate | intracellular | 3.1.3.1, 3.1.3.2, 3.1.3.25, 3.1.3.31, 3.1.3.5, 3.1.4.16 | P9303_19351 | -
MNXR3903_i: Uridine triphosphate pyrophosphohydrolase | H(+) + diphosphate(3-) + UMP(2-) <-> UTP (3-) + H2O | intracellular | 3.1.3.31, 3.1.4.1, 3.6.1.19, 3.6.1.23, 3.6.1.8, 3.6.1.9 | P9303_25001 or P9303_29381 | -
MNXR59158_i: UTP:RNA uridylyltransferase | diphosphate(3-) + A 3'-phosphopolynucleotide <-> UTP (3-) + A 3'-phosphopolynucleotide | intracellular | 2.7.7.48, 2.7.7.52, 2.7.7.6 | P9303_04361 or P9303_04371 or P9303_04391 or P9303_05121 or P9303_23261 | -
MNXR59153_i: polyribonucleotide:phosphate uridylyltransferase | UDP + A 3'-phosphopolynucleotide <-> A 3'-phosphopolynucleotide + phosphate | intracellular | 2.7.7.8 | P9303_06021 | -
MNXR59157_i: CTP:RNA cytidylyltransferase (DNA-directed) | A 3'-phosphopolynucleotide + CTP(3-) <-> diphosphate(3-) + A 3'-phosphopolynucleotide | intracellular | 2.7.7.48, 2.7.7.6 | P9303_04361 or P9303_04371 or P9303_04391 or P9303_05121 or P9303_23261 | -
MNXR59155_i: polyribonucleotide:phosphate cytidylyltransferase | CDP + A 3'-phosphopolynucleotide <-> A 3'-phosphopolynucleotide + phosphate | intracellular | 2.7.7.8 | P9303_06021 | -
MNXR14584_i: Deoxycytidine triphosphate:DNA deoxynucleotidyltransferase (DNA-directed) | diphosphate(3-) + DNA <-> dCTP(3-) + DNA | intracellular | 2.7.7.7 | P9303_00001 or P9303_00641 or P9303_00831 or P9303_08691 or P9303_15831 or P9303_19021 or P9303_26481 | -
MNXR55764_i: ATP:dCDP phosphotransferase | H(+) + ATP + dCDP <-> dCTP(3-) + ADP | intracellular | 2.7.4.6 | P9303_28301 | -
MNXR1475_i: dCTP aminohydrolase | H(+) + H2O + dCTP(3-) <-> NH4(+) + dUTP(3-) | intracellular | 3.5.4.13, 3.5.4.14 | P9303_24531 | -
MNXR55763_i: ATP:dUDP phosphotransferase | H(+) + ATP + dUDP <-> dUTP(3-) + ADP | intracellular | 2.7.4.6 | P9303_28301 | -
MNXR1816_i: dUTP nucleotidohydrolase | H2O + dUTP(3-) <-> H(+) + diphosphate(3-) + dUMP | intracellular | 3.6.1.19, 3.6.1.23 | P9303_25001 or P9303_29381 | -
MNXR16754_i: 5,10-methylenetetrahydrofolate,NADPH:dUMP C-methyltransferase | H(+) + (6R)-5,10-methylenetetrahydrofolate + dUMP + NADPH <-> dTMP + NADP(+) + (6S)-5,6,7,8-tetrahydrofolate | intracellular | 2.1.1.148 | P9303_03851 | -
MNXR55303_i: ATP:dTMP phosphotransferase | dTDP + ADP <-> dTMP + ATP | intracellular | 2.7.4.12, 2.7.4.9 | P9303_26491 | -
MNXR3878_i: Thymidylate 5'-phosphohydrolase | H2O + dTMP <-> thymidine + phosphate | intracellular | 3.1.3.35, 3.1.3.5 | P9303_19351 | -
MNXR5117_i: NADPH:oxidized-thioredoxin oxidoreductase | H(+) + thioredoxin disulfide + NADPH <-> thioredoxin + NADP(+) | intracellular | 1.6.4.5, 1.8.1.9 | P9303_03841 | -
MNXR55892_i: 2'-Deoxyuridine 5'-diphosphate:oxidized-thioredoxin 2'-oxidoreductase | thioredoxin + UDP <-> thioredoxin disulfide + H2O + dUDP | intracellular | 1.17.4.1 | P9303_14171 | -
MNXR56041_i: ATP:dUMP phosphotransferase | dUDP + ADP <-> dUMP + ATP | intracellular | 2.7.4.14, 2.7.4.22, 2.7.4.25, 2.7.4.4, 2.7.4.9, 2.7.4.- | P9303_26491 | -
MNXR55890_i: 2'-Deoxycytidine diphosphate:oxidized-thioredoxin 2'-oxidoreductase | thioredoxin + CDP <-> thioredoxin disulfide + H2O + dCDP | intracellular | 1.17.4.1 | P9303_14171 | -
MNXR55188_i: ATP:dCMP phosphotransferase | dCDP + ADP <-> dCMP(2-) + ATP | intracellular | 2.7.4.14, 2.7.4.25, 2.7.4.- | P9303_22471 | -
MNXR3876_i: 2'-Deoxycytidine 5'-monophosphate phosphohydrolase | H2O + dCMP(2-) <-> 2'-deoxycytidine + phosphate | intracellular | 3.1.3.-, 3.1.3.5 | P9303_19351 | -
MNXR55753_i: dCDP nucleotidohydrolase | H2O + dCDP <-> H(+) + dCMP(2-) + phosphate | intracellular | 3.6.1.12, 3.6.1.15, 3.6.1.19, 3.6.1.6, 3.6.1.9 | P9303_22471 | -
MNXR14585_i: deoxythymidine triphosphate:DNA deoxynucleotidyltransferase (DNA-directed) | diphosphate(3-) + DNA <-> dTTP(3-) + DNA | intracellular | 2.7.7.7 | P9303_00001 or P9303_00641 or P9303_00831 or P9303_08691 or P9303_15831 or P9303_19021 or P9303_26481 | -
MNXR55761_i: ATP:dTDP phosphotransferase | H(+) + dTDP + ATP <-> dTTP(3-) + ADP | intracellular | 2.7.4.6 | P9303_28301 | -
MNXR1476_i: CTP aminohydrolase | H(+) + H2O + CTP(3-) <-> UTP (3-) + NH4(+) | intracellular | 3.5.4.13 | P9303_24531 | -
MNXR1317_i: UTP:ammonia ligase (ADP-forming) | 2 H(+) + CTP(3-) + ADP + phosphate <-> UTP (3-) + NH4(+) + ATP | intracellular | 6.3.4.2 | P9303_29581 | -
MNXR1306_i: Cytosine aminohydrolase | H(+) + H2O + cytosine <-> NH4(+) + uracil | intracellular | 3.5.4.1 | P9303_16461 or P9303_19891 | -
MNXR9867_i: 5-Methylcytosine aminohydrolase | H(+) + H2O + 5-methylcytosine <-> NH4(+) + thymine | intracellular | 3.5.4.1 | P9303_16461 or P9303_19891 | -
MNXR55759_i: ATP:UDP phosphotransferase | H(+) + UDP + ATP <-> UTP (3-) + ADP | intracellular | 2.7.4.6 | P9303_28301 | -
MNXR32700_i: UTP:L-glutamine amido-ligase (ADP-forming) | 2 H(+) + CTP(3-) + ADP + L-glutamate + phosphate <-> UTP (3-) + H2O + ATP + L-glutamine zwitterion | intracellular | 6.3.4.2 | P9303_29581 | -
MNXR33037_i: hydrogen-carbonate:L-glutamine amido-ligase (ADP-forming, carbamate-phosphorylating) | H2O + 2 ATP + L-glutamine zwitterion + bicarbonate <-> 2 H(+) + carbamoyl phosphate(2-) + 2 ADP + L-glutamate + phosphate | intracellular | 6.3.5.5 | P9303_13841 or P9303_15771 | -
MNXR856_i: carbamoyl-phosphate:L-aspartate carbamoyltransferase | H(+) + N-carbamoyl-L-aspartate(2-) + phosphate <-> carbamoyl phosphate(2-) + L-aspartate(1-) | intracellular | 2.1.3.2 | P9303_23931 | -
MNXR9364_i: (S)-dihydroorotate:fumarate oxidoreductase | orotate + succinate(2-) <-> (S)-dihydroorotate + fumarate(2-) | intracellular | 1.3.98.1 | P9303_27841 | -
MNXR1576_i: (S)-dihydroorotate amidohydrolase | H2O + (S)-dihydroorotate <-> H(+) + N-carbamoyl-L-aspartate(2-) | intracellular | 3.5.2.3 | P9303_07521 or P9303_18131 | -
MNXR59294_i: (S)-dihydroorotate:quinone oxidoreductase | orotate + a quinol <-> a quinone + (S)-dihydroorotate | intracellular | 1.3.5.2 | P9303_27841 | -
MNXR5700_i: (S)-dihydroorotate:NAD+ oxidoreductase | H(+) + NADH(2-) + orotate <-> (S)-dihydroorotate + NAD(+) | intracellular | 1.3.1.14, 1.3.3.2, 1.3.99.11 | P9303_27841 | -
MNXR55760_i: ATP:CDP phosphotransferase | H(+) + CDP + ATP <-> CTP(3-) + ADP | intracellular | 2.7.4.3, 2.7.4.6 | P9303_28301 | -
MNXR55182_i: ATP:CMP phosphotransferase | CDP + ADP <-> ATP + CMP | intracellular | 2.7.4.14, 2.7.4.25, 2.7.4.3 | P9303_22471 | -
MNXR3877_i: Cytidine-5'-monophosphate phosphohydrolase | H2O + CMP <-> cytidine + phosphate | intracellular | 3.1.3.1, 3.1.3.2, 3.1.3.5 | P9303_19351 | -